model_Cauris2020 (icakin/Candidas): Glycerolipid metabolism
Organism: an organism or community that the file does not name
18 reactions and 42 genes.

1. D-Glyceraldehyde + NAD+ + H2O => D-Glycerate + NADH + H+ (R01752__cyto), EC 1.2.1.3
   C00577_D-Glyceraldehyde + C00003_NAD+ + C00001 → C00004_NADH + C00080_H+ + C00258_D-Glycerate  (cytoplasmic)
   Genes: XP_025336016.1 or XP_025338982.1

2. NADP+ + Glycerol <=> NADPH + H+ + Glycerone (R01039__cyto), EC 1.1.1.156
   C00116_Glycerol + C00006_NADP+ ⇌ C00184_Glycerone + C00005_NADPH + C00080_H+  (cytoplasmic)
   Genes: XP_025338347.1 or XP_025338697.1 or XP_025339066.1 or XP_025339087.1

3. ATP + Glycerone => ADP + Glycerone phosphate (R01011__cyto), EC 2.7.1.29
   C00184_Glycerone + C00002_ATP → C00008_ADP + C00111_Glycerone phosphate  (cytoplasmic)
   Genes: XP_025336550.1

4. NADP+ + Glycerol <=> NADPH + H+ + Glycerone (R01039__mito), EC 1.1.1.156
   C00116_Glycerol + C00006_NADP+ ⇌ C00005_NADPH + C00184_Glycerone + C00080_H+  (mitochondria)
   Genes: XP_025338347.1 or XP_025338697.1 or XP_025339066.1 or XP_025339087.1

5. ATP + Glycerone => ADP + Glycerone phosphate (R01011__mito), EC 2.7.1.29
   C00184_Glycerone + C00002_ATP → C00008_ADP + C00111_Glycerone phosphate  (mitochondria)
   Genes: XP_025336550.1

6. ATP + Glycerol => ADP + sn-Glycerol 3-phosphate (R00847__mito), EC 2.7.1.30
   C00002_ATP + C00116_Glycerol → C00008_ADP + C00093_sn-Glycerol 3-phosphate  (mitochondria)
   Genes: XP_025339358.1

7. UTP + D-Glucose 1-phosphate <=> Diphosphate + UDP-glucose (R00289__cyto), EC 2.7.7.64, 2.7.7.9
   C00075_UTP + C00103_D-Glucose 1-phosphate ⇌ C00029_UDP-glucose + C00013_Diphosphate  (cytoplasmic)
   Genes: XP_025336030.1

8. 1-Acyl-sn-glycerol 3-phosphate + Acyl-CoA => Phosphatidate + CoA (R02241__mito), EC 2.3.1.51
   C00040_Acyl-CoA + C00681_1-Acyl-sn-glycerol 3-phosphate → C00010_CoA + C00416_Phosphatidate  (mitochondria)
   Genes: XP_025334455.1 or XP_025336330.1 or XP_025336983.1 or XP_025337931.1

9. 1-Acylglycerol + H2O <=> Glycerol + Fatty acid (R01351__cyto), EC 3.1.1.23
   C01885_1-Acylglycerol + C00001 ⇌ C00116_Glycerol + C00162_Fatty acid  (cytoplasmic)
   Genes: XP_025334431.1 or XP_025335786.1 or XP_025337377.1 or XP_025337746.1 or XP_025338051.1 or XP_025338845.1 or XP_025339084.1

10. ATP + Glycerol => ADP + sn-Glycerol 3-phosphate (R00847__cyto), EC 2.7.1.30
   C00116_Glycerol + C00002_ATP → C00008_ADP + C00093_sn-Glycerol 3-phosphate  (cytoplasmic)
   Genes: XP_025339358.1

11. sn-Glycerol 3-phosphate + Acyl-CoA <=> 1-Acyl-sn-glycerol 3-phosphate + CoA (R00851__cyto), EC 2.3.1.15
   C00040_Acyl-CoA + C00093_sn-Glycerol 3-phosphate ⇌ C00010_CoA + C00681_1-Acyl-sn-glycerol 3-phosphate  (cytoplasmic)
   Genes: XP_025336208.1 or XP_025337601.1 or XP_025337846.1 or XP_025338696.1

12. Triacylglycerol + CoA <=> 1,2-Diacyl-sn-glycerol + Acyl-CoA (R02251__cyto), EC 2.3.1.20
   C00010_CoA + C00422_Triacylglycerol ⇌ C00040_Acyl-CoA + C00641_1,2-Diacyl-sn-glycerol  (cytoplasmic)
   Genes: XP_025335774.1 or XP_025336330.1 or XP_025337043.1 or XP_025337290.1 or XP_025337746.1 or XP_025338848.1 or XP_025338859.1

13. 1-Acyl-sn-glycerol 3-phosphate + Acyl-CoA => Phosphatidate + CoA (R02241__cyto), EC 2.3.1.51
   C00040_Acyl-CoA + C00681_1-Acyl-sn-glycerol 3-phosphate → C00010_CoA + C00416_Phosphatidate  (cytoplasmic)
   Genes: XP_025334455.1 or XP_025336330.1 or XP_025336983.1 or XP_025337931.1

14. Phosphatidate + H2O => 1,2-Diacyl-sn-glycerol + Orthophosphate (R02239__cyto), EC 3.1.3.81, 3.1.3.4
   C00416_Phosphatidate + C00001 → C00009_Orthophosphate + C00641_1,2-Diacyl-sn-glycerol  (cytoplasmic)
   Genes: XP_025336643.1 or XP_025337091.1 or XP_025337223.1 or XP_025338874.1

15. 1,2-Diacyl-sn-glycerol + H2O <=> 1-Acylglycerol + Fatty acid (R02687__cyto), EC 3.1.1.3
   C00641_1,2-Diacyl-sn-glycerol + C00001 ⇌ C01885_1-Acylglycerol + C00162_Fatty acid  (cytoplasmic)
   Genes: XP_025336461.1 or XP_025337192.1 or XP_025337931.1 or XP_025338848.1

16. Triacylglycerol + H2O <=> 1,2-Diacyl-sn-glycerol + Fatty acid (R02250__cyto), EC 3.1.1.3
   C00422_Triacylglycerol + C00001 ⇌ C00162_Fatty acid + C00641_1,2-Diacyl-sn-glycerol  (cytoplasmic)
   Genes: XP_025336461.1 or XP_025337192.1 or XP_025337931.1 or XP_025338848.1

17. Phospholipid + 1,2-Diacyl-sn-glycerol <=> Lysophospholipid + Triacylglycerol (R05333__cyto), EC 2.3.1.158
   C00865_Phospholipid + C00641_1,2-Diacyl-sn-glycerol ⇌ C06254_Lysophospholipid + C00422_Triacylglycerol  (cytoplasmic)
   Genes: XP_025336747.1

18. 1-Acyl-sn-glycerol 3-phosphate + H2O => 1-Acylglycerol + Orthophosphate (R11527__cyto), EC 3.1.3.106, 3.1.3.2
   C00681_1-Acyl-sn-glycerol 3-phosphate + C00001 → C01885_1-Acylglycerol + C00009_Orthophosphate  (cytoplasmic)
   Genes: XP_025336073.1 or XP_025336664.1 or XP_025337151.1 or XP_025337899.1 or XP_025337921.1 or XP_025338194.1

Genes: XP_025334431.1, XP_025335786.1, XP_025337377.1, XP_025337746.1, XP_025338051.1, XP_025338845.1, XP_025339084.1, XP_025336016.1, XP_025338982.1, XP_025336461.1, XP_025337192.1, XP_025337931.1, XP_025338848.1, XP_025336073.1, XP_025336664.1, XP_025337151.1, XP_025337899.1, XP_025337921.1, XP_025338194.1, XP_025335774.1, XP_025336330.1, XP_025337043.1, XP_025337290.1, XP_025338859.1, XP_025336550.1, XP_025338347.1, XP_025338697.1, XP_025339066.1, XP_025339087.1, XP_025339358.1, XP_025336030.1, XP_025336643.1, XP_025337091.1, XP_025337223.1, XP_025338874.1, XP_025334455.1, XP_025336983.1, XP_025336747.1, XP_025336208.1, XP_025337601.1, XP_025337846.1, XP_025338696.1